AGORA2 Escherichia coli 2726950: Reactions with no subsystem
Organism: Escherichia coli 2726950
39 reactions and 19 genes.

1. ATP synthase (four protons for one ATP), periplasmatic (ATPS4pp)
   ADP [cytosol] + 4 H+ [periplasm] + phosphate [cytosol] => ATP [cytosol] + H2O [cytosol] + 3 H+ [cytosol]

2. cytochrome oxidase bd (ubiquinol-8: 2 protons), periplasmatic (CYTBDpp)
   2 H+ [cytosol] + 0.5 O2 [cytosol] + Ubiquinol-8 [cytosol] => H2O [cytosol] + 2 H+ [periplasm] + Ubiquinone-8 [cytosol]

3. formate dehydrogenase (quinone-8: 2 protons), periplasmatic (FDH2pp)
   Formate [cytosol] + 3 H+ [cytosol] + Ubiquinone-8 [cytosol] => CO2 [cytosol] + 2 H+ [periplasm] + Ubiquinol-8 [cytosol]

4. FMNH2-dependent monooxygenase (FDMO), EC 1.14.14.5
   Reduced FMN + Isethionic acid + O2 => FMN + glycolaldehyde + H2O + H+ + Sulfite  (cytosol)
   Genes: EC2726950_RS06505 or WP_000056006.1

5. FMNH2-dependent monooxygenase (methanesulfonate) (FDMO2), EC 1.14.14.34, 1.14.14.5, 1.14.14.
   Reduced FMN + methanesulfonate + O2 => formaldehyde + FMN + H2O + H+ + Sulfite  (cytosol)
   Genes: EC2726950_RS06505 or WP_000056006.1

6. FMNH2-dependent monooxygenase (ethanesulfonate) (FDMO3)
   ethanesulfonate + Reduced FMN + O2 => Acetaldehyde + FMN + H2O + H+ + Sulfite  (cytosol)
   Genes: EC2726950_RS06505 or WP_000056006.1

7. FMNH2-dependent monooxygenase (butanesulfonate) (FDMO4), EC 1.14.14.5
   butanesulfonate + Reduced FMN + O2 => Butanal + FMN + H2O + H+ + Sulfite  (cytosol)
   Genes: WP_000056006.1 or EC2726950_RS06505

8. FMN-dependent monooxygenase (hexanesulfonate) (FDMO5)
   Reduced FMN + hexanesulfonate + O2 => FMN + H2O + H+ + hexanal + Sulfite  (cytosol)
   Genes: EC2726950_RS06505 or WP_000056006.1

9. FMNH2-dependent monooxygenase (sulfoacetate) (FDMO6)
   Reduced FMN + O2 + sulfoacetate => FMN + glyoxylate + H2O + H+ + Sulfite  (cytosol)
   Genes: WP_000056006.1 or EC2726950_RS06505

10. Fe2 NAD oxidoreductase (FE2DH)
   2 Fe2+ + H+ + NAD+ <=> 2 Fe3+ + NADH  (cytosol)
   Genes: EC2726950_RS05740

11. bio1
   0.0079397 10-Formyltetrahydrofolate + 0.0079397 2-Demethylmenaquinone 8 + 0.0079397 5-Methyltetrahydrofolate + 0.0079397 acyl carrier protein + 0.0018061 Peptidoglycan polymer (n subunits) + 0.0079397 Adenosylcobalamin + 0.26756 L-alanine + 0.0079397 S-Adenosyl-L-methionine + 0.1934 L-arginine + 0.14833 L-asparagine + 0.14833 L-aspartate + 41.2914 ATP + 0.0079397 calcium(2+) + 0.0079397 Chloride + 0.0085871 cardiolipin (tetraoctadecanoyl, n-C18:0) + 0.0085871 cardiolipin (14-methyl-hexadecanoyl, anteiso-C17) + 0.0085871 cardiolipin (15-methyl-hexadecanoyl, iso-C17) + 0.0079397 CoA + 0.0079397 Co2+ + 0.025039 core oligosaccharide lipid A + 0.026124 CTP + 0.0079397 Cu2+ + 0.056954 L-cysteine + 0.013275 dATP + 0.013598 dCTP + 0.013598 dGTP + DNA replication + 0.013275 dTTP + 0.0079397 FAD + 0.0079397 Fe2+ + 0.0079397 Fe3+ + 0.261 L-glutamine + 0.261 L-glutamate + 0.40933 Glycine + 0.0079397 Reduced glutathione + 0.042403 GTP + 41.257 H+ + 0.081948 L-histidine + 0.27043 L-isoleucine + 0.0079397 potassium + 0.02504 KDO(2)-lipid IV(A) with laurate + 0.34746 L-leucine + 0.3237 L-lysine + 0.1135 L-methionine + 0.0079397 magnesium + 0.0079397 Mn2+ + 0.0079397 Menaquinone 8 + 0.0079397 NAD+ + 0.0079397 NADP+ + 0.0085871 phosphatidylethanolamine (dioctadecanoyl, n-C18:0) + 0.0085871 Phosphatidylethanolamine (14-methyl-hexadecanoyl, anteiso-C17) + 0.0085871 Phosphatidylethanolamine (15-methyl-hexadecanoyl, iso-C17) + 0.0085871 Phosphatidylglycerol (dioctadecanoyl, n-C18:0) + 0.0085871 Phosphatidylglycerol (14-methyl-hexadecanoyl, anteiso-C17) + 0.0085871 Phosphatidylglycerol (15-methyl-hexadecanoyl, iso-C17) + 0.17619 L-phenylalanine + 0.0079397 Protoheme + 0.16103 L-proline + Protein biosynthesis + 0.0079397 Putrescine + 0.0079397 Pyridoxal 5-phosphate + 0.0079397 Ubiquinone-8 + 0.0079397 Riboflavin + RNA transcription + 0.21675 L-serine + 0.0079397 Siroheme + 0.0079397 sulfate + 0.0079397 Spermidine + 0.0079397 5,6,7,8-Tetrahydrofolate + 0.0079397 Thiamine diphosphate + 0.18684 L-threonine + 0.054496 L-tryptophan + 0.11104 L-tyrosine + 0.0018061 Undecaprenyl diphosphate + 0.028225 UTP + 0.30772 L-valine + 0.0079397 Zinc => 0.0072242 Peptidoglycan polymer (n-1 subunits) + 41.257 ADP + 0.0079397 apoprotein + Produced biomass + 0.0079397 Cobinamide + 0.0079397 5,6-Dimethylbenzimidazole + 45.354 H2O + 41.2491 phosphate + 0.18489 Diphosphate  (cytosol)

12. flavin reductase (NAD) (FLVRx), EC 1.5.1.36, 1.5.1.41
   H+ + NADH + Riboflavin => NAD+ + Reduced riboflavin  (cytosol)
   Genes: EC2726950_RS04385

13. frdo (FRDO), EC 1.18.1.2
   Reduced ferredoxin + NADP+ => Oxidized ferredoxin + H+ + NADPH  (cytosol)
   Genes: EC2726950_RS23005 or WP_001287026.1 or WP_000796332.1

14. hydrogen:ferredoxin oxidoreductase (HYD4), EC 1.12.7.2
   Reduced ferredoxin => Oxidized ferredoxin + Hydrogen  (cytosol)

15. hydrogenase (ubiquinone-8: 2 protons), periplasmatic (HYD1pp)
   Hydrogen [cytosol] + 2 H+ [cytosol] + Ubiquinone-8 [cytosol] => 2 H+ [periplasm] + Ubiquinol-8 [cytosol]

16. Hydrogenase (menaquinone8: 2 protons), periplasmatic (HYD2pp)
   Hydrogen [cytosol] + 2 H+ [cytosol] + Menaquinone 8 [cytosol] => 2 H+ [periplasm] + Menaquinol 8 [cytosol]

17. Cytochrome oxidase, proton pump (Menaquinol), periplasmatic (CYOmqpp)
   4 H+ [cytosol] + Menaquinol 8 [cytosol] + 0.5 O2 [cytosol] => H2O [cytosol] + 4 H+ [periplasm] + Menaquinone 8 [cytosol]

18. NADH dehydrogenase (menaquinone-8 & 0 protons) (NADH10), EC 1.6.5.3
   H+ + Menaquinone 8 + NADH => Menaquinol 8 + NAD+  (cytosol)
   Genes: WP_000211045.1 or EC2726950_RS07420 or WP_001737439.1

19. cytochrome oxidase bd (menaquinol-8: 2 protons), periplasmatic (CYTBD2pp)
   2 H+ [cytosol] + Menaquinol 8 [cytosol] + 0.5 O2 [cytosol] => H2O [cytosol] + 2 H+ [periplasm] + Menaquinone 8 [cytosol]

20. Dimethyl sulfoxide reductase (Menaquinol 8) (DMSOR1), EC 1.8.5.3
   Dimethyl sulfoxide + Menaquinol 8 => Dimethyl sulfide + H2O + Menaquinone 8  (cytosol)
   Genes: EC2726950_RS06295 and EC2726950_RS06290 and EC2726950_RS06285

21. Dimethyl sulfoxide reductase (Menaquinol), periplasmatic (DMSORmqpp)
   Dimethyl sulfoxide [periplasm] + Menaquinol 8 [cytosol] => Dimethyl sulfide [periplasm] + H2O [periplasm] + Menaquinone 8 [cytosol]

22. Ammonia-forming cytochrome c nitrite reductase, periplasmic (Menaquinol), periplasmatic (NO2rPmqpp)
   2 H+ [periplasm] + 3 Menaquinol 8 [cytosol] + Nitrite [periplasm] => 2 H2O [periplasm] + 3 Menaquinone 8 [cytosol] + Ammonium [periplasm]

23. Nitrate reductase (Menaquinol-8), periplasmatic (NO3R2pp)
   2 H+ [cytosol] + Menaquinol 8 [cytosol] + Nitrate [cytosol] => H2O [cytosol] + 2 H+ [periplasm] + Menaquinone 8 [cytosol] + Nitrite [cytosol]

24. Cytochrome c nitrite reductase (NTRIR5), EC 1.7.2.2
   6 Ferricytochrome c + 2 H2O + Ammonium <=> 6 Ferrocytochrome C + 8 H+ + Nitrite  (cytosol)
   Genes: EC2726950_RS23725

25. Respiratory nitrate reductase, periplasmic (Menaquinol), periplasmatic (NO3rPmqpp)
   Menaquinol 8 [cytosol] + Nitrate [periplasm] => H2O [periplasm] + Menaquinone 8 [cytosol] + Nitrite [periplasm]

26. Ammonia-forming cytochrome c nitrite reductase, periplasmic (Ubiquinol), periplasmatic (NO2rPuqpp)
   2 H+ [periplasm] + Nitrite [periplasm] + 3 Ubiquinol-8 [cytosol] => 2 H2O [periplasm] + Ammonium [periplasm] + 3 Ubiquinone-8 [cytosol]

27. Trimethylamine N-oxide reductase (menaquinol 8) (TMAOR1), EC 1.6.6.9
   H+ + Menaquinol 8 + Trimethylamine N-oxide => H2O + Menaquinone 8 + trimethylamine  (cytosol)
   Genes: EC2726950_RS06290 and EC2726950_RS06295 and EC2726950_RS06285

28. Trimethylamine N-oxide reductase menaquinol 8 (extracellular) irreversible, periplasmatic (TMAOR1epp)
   H+ [periplasm] + Menaquinol 8 [cytosol] + Trimethylamine N-oxide [periplasm] => H2O [periplasm] + Menaquinone 8 [cytosol] + trimethylamine [periplasm]

29. Trimethylamine N-oxide reductase demethylmenaquinol 8 (extracellular), periplasmatic (TMAOR2epp)
   2-Demethylmenaquinol 8 [cytosol] + H+ [periplasm] + Trimethylamine N-oxide [periplasm] <=> 2-Demethylmenaquinone 8 [cytosol] + H2O [periplasm] + trimethylamine [periplasm]

30. Hydrogenase (Demethylmenaquinone-8: 2 protons) (HYD3), EC 1.12.99.6
   2-Demethylmenaquinone 8 + Hydrogen => 2-Demethylmenaquinol 8  (cytosol)
   Genes: (EC2726950_RS18195 or EC2726950_RS06715) and (EC2726950_RS06710 or EC2726950_RS18210)

31. Dimethyl sulfoxide reductase (Demethylmenaquinol 8) (DMSOR2), EC 1.8.5.3
   2-Demethylmenaquinol 8 + Dimethyl sulfoxide => 2-Demethylmenaquinone 8 + Dimethyl sulfide + H2O  (cytosol)
   Genes: EC2726950_RS06295 and EC2726950_RS06290 and EC2726950_RS06285

32. NADH dehydrogenase (demethylmenaquinone-8 & 0 protons) (NADH9), EC 1.6.5.3
   2-Demethylmenaquinone 8 + H+ + NADH => 2-Demethylmenaquinol 8 + NAD+  (cytosol)
   Genes: EC2726950_RS07420 or WP_001737439.1 or WP_000211045.1

33. Dimethyl sulfoxide reductase (2-demethylmenaquinone), periplasmatic (DMSORdmqpp)
   2-Demethylmenaquinol 8 [cytosol] + Dimethyl sulfoxide [periplasm] => 2-Demethylmenaquinone 8 [cytosol] + Dimethyl sulfide [periplasm] + H2O [periplasm]

34. Trimethylamine N-oxide reductase (demethylmenaquinol 8) (TMAOR2), EC 1.6.6.9
   2-Demethylmenaquinol 8 + H+ + Trimethylamine N-oxide => 2-Demethylmenaquinone 8 + H2O + trimethylamine  (cytosol)
   Genes: EC2726950_RS06285 and EC2726950_RS06295 and EC2726950_RS06290

35. NADH dehydrogenase (ubiquinone-8 ) (NADH5), EC 1.6.5.3
   H+ + NADH + Ubiquinone-8 => NAD+ + Ubiquinol-8  (cytosol)
   Genes: WP_000211045.1 or EC2726950_RS07420 or WP_001737439.1

36. NADH dehydrogenase (ubiquinone-8 & 3.5 protons), periplasmatic (NADH6pp)
   4.5 H+ [cytosol] + NADH [cytosol] + Ubiquinone-8 [cytosol] => 3.5 H+ [periplasm] + NAD+ [cytosol] + Ubiquinol-8 [cytosol]

37. Nitrate reductase (Ubiquinol-8), periplasmatic (NO3R1pp)
   2 H+ [cytosol] + Nitrate [cytosol] + Ubiquinol-8 [cytosol] => H2O [cytosol] + 2 H+ [periplasm] + Nitrite [cytosol] + Ubiquinone-8 [cytosol]

38. Respiratory nitrate reductase, periplasmic (Ubiquinol), periplasmatic (NO3rPuqpp)
   Nitrate [periplasm] + Ubiquinol-8 [cytosol] => H2O [periplasm] + Nitrite [periplasm] + Ubiquinone-8 [cytosol]

39. sn-glycerol 3-phosphate:quinone oxidoreductase (SNG3PQOR)
   Glycerol 3-phosphate + Chinone <=> Dihydroxyacetone phosphate + Hydroquinone  (cytosol)
   Genes: WP_001737568.1